Nucleotide salvage pathway in Faecalibacterium prausnitzii SL3/3
Subsystem of AGORA 1.03 Faecalibacterium prausnitzii SL3/3, a genome-scale metabolic model of Faecalibacterium prausnitzii SL3/3. It holds 4 reactions and 3 genes.

1. Adenine Phosphoribosyltransferase (ADPT), EC 2.4.2.7, 2.4.2.8
   Adenine + 5-Phospho-alpha-D-ribose 1-diphosphate -> AMP + Diphosphate  (cytosol)
   Genes: g.2830.peg.2591

2. Guanine Phosphoribosyltransferase (GUAPRT), EC 2.4.2.22, 2.4.2.7, 2.4.2.8
   Guanine + 5-Phospho-alpha-D-ribose 1-diphosphate -> GMP + Diphosphate  (cytosol)
   Genes: g.2830.peg.1552

3. Hypoxanthine Phosphoribosyltransferase (Hypoxanthine) (HXPRT), EC 2.4.2.8
   Hypoxanthine + 5-Phospho-alpha-D-ribose 1-diphosphate -> IMP + Diphosphate  (cytosol)
   Genes: g.2830.peg.1552

4. uracil phosphoribosyltransferase (UPPRT), EC 2.4.2.9
   5-Phospho-alpha-D-ribose 1-diphosphate + uracil -> Diphosphate + UMP  (cytosol)
   Genes: g.2830.peg.2242 and unknown gene

Genes: g.2830.peg.2591, g.2830.peg.1552, g.2830.peg.2242